One subsystem of LF_bin_7_pep (JianfengLiu1/Biohydrogen_GEMs_iMeta), a genome-scale metabolic model of an organism or community that the file does not name: 4 reactions and 4 genes.
The model file names no subsystems; reactions are grouped by the subsystem or pathway that their identifiers have in BiGG, VMH, KEGG or MetaCyc, so a group may be only a fragment of its pathway.

1. Fatty acid biosynthesis (n-C14:1)
   Dodecanoyl-ACP (n-C12:0ACP) + 2 H+ + Malonyl-[acyl-carrier protein] + NADPH → Acyl carrier protein + CO2 + H2O + NADP+ + Cis-tetradec-7-enoyl-[acyl-carrier protein] (n-C14:1)  (cytosol)
   Genes: LF_bin_7_GM001273

2. B-ketoacyl synthetase (octadecanoate), EC 2.3.1.41
   Acetyl-CoA + 23 H+ + 8 Malonyl CoA + 16 NADPH → 8 CO2 + 9 CoA + 7 H2O + 16 NADP+ + Octadecanoate (n-C18:0)  (cytosol)
   Genes: (LF_bin_7_GM001271 and LF_bin_7_GM001273 and LF_bin_7_GM001274) or (LF_bin_7_GM001271 and LF_bin_7_GM001273 and LF_bin_7_GM001274 and LF_bin_7_GM001275)

3. B-ketoacyl synthetase (n-C18:1)
   Acetyl-CoA + 22 H+ + 8 Malonyl CoA + 15 NADPH → 8 CO2 + 9 CoA + 7 H2O + 15 NADP+ + Octadecenoate (n-C18:1)  (cytosol)
   Genes: (LF_bin_7_GM001271 and LF_bin_7_GM001273 and LF_bin_7_GM001274) or (LF_bin_7_GM001271 and LF_bin_7_GM001273 and LF_bin_7_GM001274 and LF_bin_7_GM001275)

4. B-ketoacyl synthetase (n-C16:1)
   Acetyl-CoA + 19 H+ + 7 Malonyl CoA + 13 NADPH → 7 CO2 + 8 CoA + 6 H2O + Hexadecenoate (n-C16:1) + 13 NADP+  (cytosol)
   Genes: (LF_bin_7_GM001271 and LF_bin_7_GM001273 and LF_bin_7_GM001274) or (LF_bin_7_GM001271 and LF_bin_7_GM001273 and LF_bin_7_GM001274 and LF_bin_7_GM001275)

Subsystem: Fatty acid synthesis